PKT (anicetdji/metabolic-modelling): Transport, Outer Membrane Porin (part 1 of 2)
Organism: Escherichia coli str. K-12 substr. MG1655
277 reactions and 10 genes.
The model file names no subsystems; reactions are grouped by the subsystem or pathway that their identifiers have in BiGG, VMH, KEGG or MetaCyc, so a group may be only a fragment of its pathway.

- (R)-Propane-1,2-diol [extracellular space] <=> (R)-Propane-1,2-diol [periplasm]. (R)-Propane-1,2-diol transport via diffusion (extracellular to periplasm), encoded by phoE [b0241] or ompF [b0929] or ompN [b1377] or ompC [b2215].
- (S)-Propane-1,2-diol [extracellular space] <=> (S)-Propane-1,2-diol [periplasm]. (S)-Propane-1,2-diol transport via diffusion (extracellular to periplasm), encoded by phoE [b0241] or ompF [b0929] or ompN [b1377] or ompC [b2215].
- 2',3'-Cyclic AMP [extracellular space] <=> 2',3'-Cyclic AMP [periplasm]. 23cAMP transport via diffusion (extracellular to periplasm), encoded by phoE [b0241] or ompF [b0929] or ompN [b1377] or ompC [b2215].
- 2',3'-Cyclic CMP [extracellular space] <=> 2',3'-Cyclic CMP [periplasm]. 23cCMP transport via diffusion (extracellular to periplasm), encoded by phoE [b0241] or ompF [b0929] or ompN [b1377] or ompC [b2215].
- 2',3'-Cyclic GMP [extracellular space] <=> 2',3'-Cyclic GMP [periplasm]. 23cGMP transport via diffusion (extracellular to periplasm), encoded by phoE [b0241] or ompF [b0929] or ompN [b1377] or ompC [b2215].
- 2',3'-Cyclic UMP [extracellular space] <=> 2',3'-Cyclic UMP [periplasm]. 23cUMP transport via diffusion (extracellular to periplasm), encoded by phoE [b0241] or ompF [b0929] or ompN [b1377] or ompC [b2215].
- 2,3-diaminopropionate [extracellular space] <=> 2,3-diaminopropionate [periplasm]. 2,3-diaminopropionate transport via diffusion, encoded by phoE [b0241] or ompF [b0929] or ompN [b1377] or ompC [b2215].
- Meso-2,6-Diaminoheptanedioate [extracellular space] <=> Meso-2,6-Diaminoheptanedioate [periplasm]. Meso-2,6-Diaminoheptanedioate transport via diffusion (extracellular to periplasm), encoded by phoE [b0241] or ompF [b0929] or ompN [b1377] or ompC [b2215].
- 3,4-Dihydroxyphenylacetaldehyde [extracellular space] <=> 3,4-Dihydroxyphenylacetaldehyde [periplasm]. Dihydroxyphenylacetaldehyde transport via diffusion (extracellular to periplasm), encoded by phoE [b0241] or ompF [b0929] or ompN [b1377] or ompC [b2215].
- 3 AMP [extracellular space] <=> 3 AMP [periplasm]. 3AMP transport via diffusion (extracellular to periplasm), encoded by phoE [b0241] or ompF [b0929] or ompN [b1377] or ompC [b2215].
- 3 CMP [extracellular space] <=> 3 CMP [periplasm]. 3CMP transport via diffusion (extracellular to periplasm), encoded by phoE [b0241] or ompF [b0929] or ompN [b1377] or ompC [b2215].
- Guanosine 3 phosphate [extracellular space] <=> Guanosine 3 phosphate [periplasm]. 3GMP transport via diffusion (extracellular to periplasm), encoded by phoE [b0241] or ompF [b0929] or ompN [b1377] or ompC [b2215].
- 3-Hydroxypropanoate [extracellular space] <=> 3-Hydroxypropanoate [periplasm]. 3-hydroxypropionate transport via diffusion (extracellular to periplasm), encoded by ompN [b1377] or ompF [b0929] or ompC [b2215] or phoE [b0241].
- L-alanine-D-glutamate-meso-2,6-diaminoheptanedioate [extracellular space] <=> L-alanine-D-glutamate-meso-2,6-diaminoheptanedioate [periplasm]. LalaDgluMdap (tripeptide) transport via diffusion (extracellular to periplasm), encoded by phoE [b0241] or ompF [b0929] or ompN [b1377] or ompC [b2215].
- 3 UMP [extracellular space] <=> 3 UMP [periplasm]. 3UMP transport via diffusion (extracellular to periplasm), encoded by phoE [b0241] or ompF [b0929] or ompN [b1377] or ompC [b2215].
- 4-Hydroxyphenylacetaldehyde [extracellular space] <=> 4-Hydroxyphenylacetaldehyde [periplasm]. 4-hydroxyphenylacetaldehyde transport via diffusion (extracellular to periplasm), encoded by phoE [b0241] or ompF [b0929] or ompN [b1377] or ompC [b2215].
- L-alanine-D-glutamate-meso-2,6-diaminoheptanedioate-D-alanine [extracellular space] <=> L-alanine-D-glutamate-meso-2,6-diaminoheptanedioate-D-alanine [periplasm]. LalaDgluMdapDala (pentapeptide) transport via diffusion (extracellular to periplasm), encoded by phoE [b0241] or ompF [b0929] or ompN [b1377] or ompC [b2215].
- 5-Dehydro-D-gluconate [extracellular space] <=> 5-Dehydro-D-gluconate [periplasm]. 5-Dehydro-D-gluconate transport via diffusion (extracellular to periplasm), encoded by ompN [b1377] or phoE [b0241] or ompF [b0929] or ompC [b2215].
- 5-Methylthio-D-ribose [extracellular space] <=> 5-Methylthio-D-ribose [periplasm]. 5-Methylthio-D-ribose transport via proton diffusion (extracellular to periplasm), encoded by ompN [b1377] or ompF [b0929] or ompC [b2215] or phoE [b0241].
- 4-Aminobutanoate [extracellular space] <=> 4-Aminobutanoate [periplasm]. 4-aminobutyrate transport via diffusion (extracellular to periplasm), encoded by phoE [b0241] or ompF [b0929] or ompN [b1377] or ompC [b2215].
- Acetoacetate [extracellular space] <=> Acetoacetate [periplasm]. Acetoacetate transport via diffusion (extracellular to periplasm), encoded by phoE [b0241] or ompF [b0929] or ompN [b1377] or ompC [b2215].
- Acetaldehyde [extracellular space] <=> Acetaldehyde [periplasm]. Acetaldehyde transport via diffusion (extracellular to periplasm), encoded by phoE [b0241] or ompF [b0929] or ompN [b1377] or ompC [b2215].
- N-Acetyl-D-galactosamine 1-phosphate [extracellular space] <=> N-Acetyl-D-galactosamine 1-phosphate [periplasm]. N-acetyl-D-galactosamine 1-phosphate transport via diffusion (extracellular to periplasm), encoded by phoE [b0241] or ompF [b0929] or ompN [b1377] or ompC [b2215].
- N-Acetyl-D-galactosamine [extracellular space] <=> N-Acetyl-D-galactosamine [periplasm]. N-acetyl-D-galactosamine transport via diffusion (extracellular to periplasm), encoded by phoE [b0241] or ompF [b0929] or ompN [b1377] or ompC [b2215].
- N-Acetyl-D-glucosamine 1-phosphate [extracellular space] <=> N-Acetyl-D-glucosamine 1-phosphate [periplasm]. N-acetyl-D-glucosamine 1-phosphate transport via diffusion (extracellular to periplasm), encoded by phoE [b0241] or ompF [b0929] or ompN [b1377] or ompC [b2215].
- N-Acetyl-D-glucosamine [extracellular space] <=> N-Acetyl-D-glucosamine [periplasm]. N-Acetyl-D-glucosamine transport via diffusion (extracellular to periplasm), encoded by phoE [b0241] or ompF [b0929] or ompN [b1377] or ompC [b2215].
- N-Acetyl-D-mannosamine [extracellular space] <=> N-Acetyl-D-mannosamine [periplasm]. N-acetyl-D-mannosamine transport via diffusion (extracellular to periplasm), encoded by ompC [b2215] or phoE [b0241] or ompF [b0929] or ompN [b1377].
- N-Acetylmuramate [extracellular space] => N-Acetylmuramate [periplasm]. N-acetylmuramate transport via diffusion (extracellular to periplasm), encoded by phoE [b0241] or ompF [b0929] or ompN [b1377] or ompC [b2215].
- O-Acetyl-L-serine [extracellular space] <=> O-Acetyl-L-serine [periplasm]. O-Acetyl-L-serine transport via diffusion (extracellular to periplasm), encoded by ompN [b1377] or ompC [b2215] or phoE [b0241] or ompF [b0929].
- Acetate [extracellular space] <=> Acetate [periplasm]. Acetate transport via diffusion (extracellular to periplasm), encoded by phoE [b0241] or ompF [b0929] or ompN [b1377] or ompC [b2215].
- Adenine [extracellular space] <=> Adenine [periplasm]. Adenine transport via diffusion (extracellular to periplasm), encoded by phoE [b0241] or ompF [b0929] or ompN [b1377] or ompC [b2215].
- Agmatine [extracellular space] <=> Agmatine [periplasm]. Agmatine transport via diffusion (extracellular to periplasm), encoded by phoE [b0241] or ompF [b0929] or ompN [b1377] or ompC [b2215].
- 2-Oxoglutarate [extracellular space] <=> 2-Oxoglutarate [periplasm]. Alpha-ketoglutarate transport via diffusion (extracellular to periplasm), encoded by phoE [b0241] or ompF [b0929] or ompN [b1377] or ompC [b2215].
- D-Alanyl-D-alanine [extracellular space] <=> D-Alanyl-D-alanine [periplasm]. D-alanyl-D-alanine (DalaDala) transport via diffusion (extracellular to periplasm), encoded by phoE [b0241] or ompF [b0929] or ompN [b1377] or ompC [b2215].
- L-Alanine [extracellular space] <=> L-Alanine [periplasm]. L-alanine transport via diffusion (extracellular to periplasm), encoded by phoE [b0241] or ompN [b1377] or ompC [b2215] or ompF [b0929].
- Allantoin [extracellular space] <=> Allantoin [periplasm]. Allantoin transport via diffusion (extracellular to periplasm), encoded by phoE [b0241] or ompF [b0929] or ompN [b1377] or ompC [b2215].
- D-Allose [extracellular space] <=> D-Allose [periplasm]. Allose transport via diffusion (extracellular to periplasm), encoded by ompF [b0929] or phoE [b0241] or ompN [b1377] or ompC [b2215].
- AMP [extracellular space] <=> AMP [periplasm]. AMP transport via diffusion (extracellular to periplasm), encoded by ompC [b2215] or phoE [b0241] or ompF [b0929] or ompN [b1377].
- N-Acetyl-D-glucosamine(anhydrous)N-Acetylmuramic acid [extracellular space] <=> N-Acetyl-D-glucosamine(anhydrous)N-Acetylmuramic acid [periplasm]. GlcNAc-anhMurNAc transport via diffusion (extracellular to periplasm), encoded by phoE [b0241] or ompF [b0929] or ompN [b1377] or ompC [b2215].
- Arbutin [extracellular space] => Arbutin [periplasm]. Arbutin transport via diffusion (extracellular to periplasm), encoded by ompC [b2215] or ompF [b0929] or ompN [b1377] or phoE [b0241].
- L-Arabinose [extracellular space] <=> L-Arabinose [periplasm]. L-arabinose transport via diffusion (extracellular to periplasm), encoded by phoE [b0241] or ompF [b0929] or ompN [b1377] or ompC [b2215].
- L-Arginine [extracellular space] <=> L-Arginine [periplasm]. L-arginine transport via diffusion (extracellular to periplasm), encoded by phoE [b0241] or ompF [b0929] or ompN [b1377] or ompC [b2215].
- L-Ascorbate [extracellular space] <=> L-Ascorbate [periplasm]. L-ascorbate transport via diffusion (extracellular to periplasm), encoded by phoE [b0241] or ompF [b0929] or ompN [b1377] or ompC [b2215].
- L-Asparagine [extracellular space] <=> L-Asparagine [periplasm]. L-asparagine transport via diffusion (extracellular to periplasm), encoded by phoE [b0241] or ompF [b0929] or ompN [b1377] or ompC [b2215].
- Arsenite [extracellular space] <=> Arsenite [periplasm]. Arsenite transport via diffusion (extracellular to periplasm), encoded by phoE [b0241] or ompF [b0929] or ompN [b1377] or ompC [b2215].
- L-Aspartate [extracellular space] <=> L-Aspartate [periplasm]. L-aspartate transport via diffusion (extracellular to periplasm), encoded by phoE [b0241] or ompF [b0929] or ompN [b1377] or ompC [b2215].
- Beta-Alanine [extracellular space] <=> Beta-Alanine [periplasm]. Beta-alanine transport via diffusion (extracellular to periplasm), encoded by phoE [b0241] or ompF [b0929] or ompN [b1377] or ompC [b2215].
- Biotin [extracellular space] <=> Biotin [periplasm]. Biotin transport via diffusion (extracellular to periplasm), encoded by ompC [b2215] or ompN [b1377] or phoE [b0241] or ompF [b0929].
- Butanesulfonate [extracellular space] <=> Butanesulfonate [periplasm]. Butanesulfonate transport via diffusion (extracellular to periplasm), encoded by phoE [b0241] or ompF [b0929] or ompN [b1377] or ompC [b2215].
- Butyrate (n-C4:0) [extracellular space] <=> Butyrate (n-C4:0) [periplasm]. Butyrate transport via diffusion (extracellular to periplasm), encoded by phoE [b0241] or ompF [b0929] or ompN [b1377] or ompC [b2215].
- Calcium [extracellular space] <=> Calcium [periplasm]. Calcium (Ca+2) transport via diffusion (extracellular to periplasm) (EC 3.6.3.8), encoded by phoE [b0241] or ompF [b0929] or ompN [b1377] or ompC [b2215].
- Cadmium [extracellular space] <=> Cadmium [periplasm]. Cadmium (Cd+2) transport via diffusion (extracellular to periplasm), encoded by phoE [b0241] or ompF [b0929] or ompN [b1377] or ompC [b2215].
- Cys Gly [extracellular space] <=> Cys Gly [periplasm]. L-Cysteinylglycine transport via diffusion (extracellular to periplasm), encoded by phoE [b0241] or ompF [b0929] or ompN [b1377] or ompC [b2215].
- Choline [extracellular space] <=> Choline [periplasm]. Choline transport via diffusion (extracellular to periplasm), encoded by phoE [b0241] or ompF [b0929] or ompN [b1377] or ompC [b2215].
- N,N'-diacetylchitobiose [extracellular space] <=> N,N'-diacetylchitobiose [periplasm]. Chitobiose transport via diffusion (extracellular to periplasm), encoded by ompC [b2215] or ompF [b0929] or ompN [b1377] or phoE [b0241] or chiP [b0681].
- Citrate [extracellular space] <=> Citrate [periplasm]. Citrate transport via diffusion (extracellular to periplasm), encoded by phoE [b0241] or ompF [b0929] or ompN [b1377] or ompC [b2215].
- Cellobiose [extracellular space] <=> Cellobiose [periplasm]. Cellobiose transport transport via diffusion extracellular to periplasm, encoded by phoE [b0241] or ompN [b1377] or ompF [b0929] or ompC [b2215].
- Chloride [extracellular space] <=> Chloride [periplasm]. Chloride (Cl-1) transport via diffusion (extracellular to periplasm), encoded by phoE [b0241] or ompF [b0929] or ompN [b1377] or ompC [b2215].
- CMP [extracellular space] <=> CMP [periplasm]. CMP transport via diffusion (extracellular to periplasm), encoded by phoE [b0241] or ompF [b0929] or ompN [b1377] or ompC [b2215].
- Chloramphenicol [extracellular space] <=> Chloramphenicol [periplasm]. Chloramphenicol transport via diffusion (extracellular to periplasm), encoded by ompC [b2215] or ompF [b0929] or ompN [b1377] or phoE [b0241].
- CO2 [extracellular space] <=> CO2 [periplasm]. CO2 transport via diffusion (extracellular to periplasm), encoded by phoE [b0241] or ompF [b0929] or ompN [b1377] or ompC [b2215].
- Co2+ [extracellular space] <=> Co2+ [periplasm]. Cobalt (Co+2) transport via diffusion (extracellular to periplasm), encoded by phoE [b0241] or ompF [b0929] or ompN [b1377] or ompC [b2215].
- D-Carnitine [extracellular space] <=> D-Carnitine [periplasm]. D-carnitine transport via diffusion (extracellular to periplasm), encoded by ompN [b1377] or ompC [b2215] or phoE [b0241] or ompF [b0929].
- L-Carnitine [extracellular space] <=> L-Carnitine [periplasm]. L-carnitine transport via diffusion (extracellular to periplasm), encoded by phoE [b0241] or ompF [b0929] or ompN [b1377] or ompC [b2215].
- Cytosine [extracellular space] <=> Cytosine [periplasm]. Cytosine transport via diffusion (extracellular to periplasm), encoded by phoE [b0241] or ompF [b0929] or ompN [b1377] or ompC [b2215].
- Copper [extracellular space] <=> Copper [periplasm]. Copper (Cu+2) transport via diffusion (extracellular to periplasm), encoded by ompN [b1377] or ompC [b2215] or phoE [b0241] or ompF [b0929].
- Cu+ [extracellular space] <=> Cu+ [periplasm]. Copper (Cu+1) transport via diffusion (extracellular to periplasm), encoded by phoE [b0241] or ompF [b0929] or ompN [b1377] or ompC [b2215].
- Hydrogen cyanide [extracellular space] <=> Hydrogen cyanide [periplasm]. Cyanide transport via diffusion (extracellular to periplasm), encoded by phoE [b0241] or ompF [b0929] or ompN [b1377] or ompC [b2215].
- Cyanate [extracellular space] <=> Cyanate [periplasm]. Cyanate transport via diffusion (extracellular to periplasm), encoded by ompC [b2215] or phoE [b0241] or ompF [b0929] or ompN [b1377].
- D-Cysteine [extracellular space] <=> D-Cysteine [periplasm]. D-cysteine transport via diffusion (extracellular to periplasm), encoded by phoE [b0241] or ompF [b0929] or ompN [b1377] or ompC [b2215].
- L Cystine [extracellular space] <=> L Cystine [periplasm]. L cystine transport via diffusion extracellular to periplasm, encoded by ompF [b0929] or phoE [b0241] or ompN [b1377] or ompC [b2215].
- L-Cysteine [extracellular space] <=> L-Cysteine [periplasm]. L-cysteine transport via diffusion (extracellular to periplasm), encoded by phoE [b0241] or ompF [b0929] or ompN [b1377] or ompC [b2215].
- Cytidine [extracellular space] <=> Cytidine [periplasm]. Cytidine transport via diffusion (extracellular to periplasm), encoded by phoE [b0241] or ompF [b0929] or ompN [b1377] or ompC [b2215].
- D-Alanine [extracellular space] <=> D-Alanine [periplasm]. D-Alanine transport via diffusion (extracellular to periplasm), encoded by phoE [b0241] or ompF [b0929] or ompN [b1377] or ompC [b2215].
- DAMP [extracellular space] <=> DAMP [periplasm]. DAMP transport via diffusion (extracellular to periplasm), encoded by phoE [b0241] or ompF [b0929] or ompN [b1377] or ompC [b2215].
- 1,5-Diaminopentane [extracellular space] <=> 1,5-Diaminopentane [periplasm]. 1,5-Diaminopentane transport via diffusion (extracellular to periplasm), encoded by phoE [b0241] or ompF [b0929] or ompN [b1377] or ompC [b2215].
- Decanoate (n-C10:0) [extracellular space] <=> Decanoate (n-C10:0) [periplasm]. Decanoate transport via diffusion (extracellular to periplasm), encoded by phoE [b0241] or ompF [b0929] or ompN [b1377] or ompC [b2215].
- DCMP [extracellular space] <=> DCMP [periplasm]. DCMP transport via diffusion (extracellular to periplasm), encoded by phoE [b0241] or ompF [b0929] or ompN [b1377] or ompC [b2215].
- 2-Dehydro-3-deoxy-D-gluconate [extracellular space] <=> 2-Dehydro-3-deoxy-D-gluconate [periplasm]. 2-dehydro-3-deoxy-D-gluconate transport via diffusion (extracellular to periplasm), encoded by phoE [b0241] or ompF [b0929] or ompN [b1377] or ompC [b2215].
- DGMP [extracellular space] <=> DGMP [periplasm]. DGMP transport via diffusion (extracellular to periplasm), encoded by phoE [b0241] or ompF [b0929] or ompN [b1377] or ompC [b2215].
- Deoxyguanosine [extracellular space] <=> Deoxyguanosine [periplasm]. Deoxyguanosine transport via diffusion (extracellular to periplasm), encoded by phoE [b0241] or ompF [b0929] or ompN [b1377] or ompC [b2215].
- Dihydroxyacetone [extracellular space] <=> Dihydroxyacetone [periplasm]. Dihydroxyacetone transport via diffusion (extracellular to periplasm), encoded by phoE [b0241] or ompF [b0929] or ompN [b1377] or ompC [b2215].
- DIMP [extracellular space] <=> DIMP [periplasm]. DIMP transport via diffusion (extracellular to periplasm), encoded by phoE [b0241] or ompF [b0929] or ompN [b1377] or ompC [b2215].
- Deoxyinosine [extracellular space] <=> Deoxyinosine [periplasm]. Deoxyinosine transport via diffusion (extracellular to periplasm), encoded by phoE [b0241] or ompF [b0929] or ompN [b1377] or ompC [b2215].
- Dimethyl sulfoxide [extracellular space] <=> Dimethyl sulfoxide [periplasm]. Dimethyl sulfoxide transport via diffusion (extracellular to periplasm), encoded by phoE [b0241] or ompF [b0929] or ompN [b1377] or ompC [b2215].
- Dimethyl sulfide [extracellular space] <=> Dimethyl sulfide [periplasm]. Dimethyl sulfide transport via diffusion (extracellular to periplasm), encoded by phoE [b0241] or ompF [b0929] or ompN [b1377] or ompC [b2215].
- Dopamine [extracellular space] <=> Dopamine [periplasm]. Dopamine transport via diffusion (extracellular to periplasm), encoded by phoE [b0241] or ompF [b0929] or ompN [b1377] or ompC [b2215].
- Doxorubicin [extracellular space] <=> Doxorubicin [periplasm]. Doxorubicin transport via diffusion (extracellular to periplasm), encoded by ompF [b0929] or ompC [b2215] or ompN [b1377] or phoE [b0241].
- D-Serine [extracellular space] <=> D-Serine [periplasm]. D-serine transport via diffusion (extracellular to periplasm), encoded by phoE [b0241] or ompF [b0929] or ompN [b1377] or ompC [b2215].
- DTMP [extracellular space] <=> DTMP [periplasm]. DTMP transport via diffusion (extracellular to periplasm), encoded by phoE [b0241] or ompF [b0929] or ompN [b1377] or ompC [b2215].
- DUMP [extracellular space] <=> DUMP [periplasm]. DUMP transport via diffusion (extracellular to periplasm), encoded by phoE [b0241] or ompF [b0929] or ompN [b1377] or ompC [b2215].
- D-Xylonate [extracellular space] <=> D-Xylonate [periplasm]. D-xylonate transport via diffusion (extracellular), encoded by ompN [b1377] or ompF [b0929] or ompC [b2215].
- D-Lactate [extracellular space] <=> D-Lactate [periplasm]. D-lactate transport via diffusion (extracellular to periplasm), encoded by phoE [b0241] or ompF [b0929] or ompN [b1377] or ompC [b2215].
- Ethanolamine [extracellular space] <=> Ethanolamine [periplasm]. Ethanolamine transport via diffusion (extracellular), encoded by phoE [b0241] or ompF [b0929] or ompN [b1377] or ompC [b2215].
- Ethanesulfonate [extracellular space] <=> Ethanesulfonate [periplasm]. Ethanesulfonate transport via diffusion (extracellular to periplasm), encoded by phoE [b0241] or ompF [b0929] or ompN [b1377] or ompC [b2215].
- Ethanol [extracellular space] <=> Ethanol [periplasm]. Ethanol transport via diffusion (extracellular to periplasm), encoded by phoE [b0241] or ompF [b0929] or ompN [b1377] or ompC [b2215].
- D-Fructose 6-phosphate [extracellular space] <=> D-Fructose 6-phosphate [periplasm]. Fructose 6-phosphate transport via diffusion (extracellular to periplasm), encoded by phoE [b0241] or ompF [b0929] or ompN [b1377] or ompC [b2215].
- Formaldehyde [extracellular space] <=> Formaldehyde [periplasm]. Formaldehyde transport via diffusion (extracellular to periplasm), encoded by phoE [b0241] or ompF [b0929] or ompN [b1377] or ompC [b2215].
- Fe2+ [extracellular space] <=> Fe2+ [periplasm]. Iron (II) transport via diffusion (extracellular to periplasm), encoded by ompN [b1377] or ompC [b2215] or phoE [b0241] or ompF [b0929].
- Fe3+ [extracellular space] <=> Fe3+ [periplasm]. Iron (III) transport via diffusion (extracellular to periplasm), encoded by phoE [b0241] or ompF [b0929] or ompN [b1377] or ompC [b2215].
- Formate [extracellular space] <=> Formate [periplasm]. Formate transport via diffusion (extracellular to periplasm), encoded by phoE [b0241] or ompF [b0929] or ompN [b1377] or ompC [b2215].
- Fructoselysine [extracellular space] <=> Fructoselysine [periplasm]. Fructoselysine transporter via diffusion (extracellular), encoded by phoE [b0241] or ompF [b0929] or ompN [b1377] or ompC [b2215].
- D-Fructuronate [extracellular space] <=> D-Fructuronate [periplasm]. D-fructuronate transport via diffusion (extracellular), encoded by phoE [b0241] or ompF [b0929] or ompN [b1377] or ompC [b2215].
- D-Fructose [extracellular space] <=> D-Fructose [periplasm]. D-fructose transport via diffusion (extracellular to periplasm), encoded by phoE [b0241] or ompF [b0929] or ompN [b1377] or ompC [b2215].
- L-Fucose [extracellular space] <=> L-Fucose [periplasm]. L-fucose transport via diffusion (extracellular to periplasm), encoded by phoE [b0241] or ompF [b0929] or ompN [b1377] or ompC [b2215].
- Fumarate [extracellular space] <=> Fumarate [periplasm]. Fumarate transport via diffusion (extracellular to periplasm), encoded by phoE [b0241] or ompF [b0929] or ompN [b1377] or ompC [b2215].
- Fusidic acid [extracellular space] <=> Fusidic acid [periplasm]. Fusidic acid transport via diffusion (extracellular to periplasm), encoded by ompC [b2215] or ompF [b0929] or ompN [b1377] or phoE [b0241].
- Fluoride [periplasm] <=> Fluoride [extracellular space]. Fluoride transport via diffusion, encoded by phoE [b0241] or ompF [b0929] or ompC [b2215] or ompN [b1377].
- D-Glucose 1-phosphate [extracellular space] <=> D-Glucose 1-phosphate [periplasm]. D-glucose 1-phosphate transport via diffusion, encoded by phoE [b0241] or ompF [b0929] or ompN [b1377] or ompC [b2215].
- Sn-Glycero-3-phosphocholine [extracellular space] <=> Sn-Glycero-3-phosphocholine [periplasm]. Glycero-3-phosphocholine transport via diffusion (extracellular to periplasm), encoded by phoE [b0241] or ompF [b0929] or ompN [b1377] or ompC [b2215].
- Sn-Glycero-3-phosphoethanolamine [extracellular space] <=> Sn-Glycero-3-phosphoethanolamine [periplasm]. Glycero-3-phosphoethanolamine transport via diffusion (extracellular to periplasm), encoded by ompF [b0929] or ompN [b1377] or ompC [b2215] or phoE [b0241].
- Glycerophosphoglycerol [extracellular space] <=> Glycerophosphoglycerol [periplasm]. Glycerophoglycerol transport via diffusion (extracellular to periplasm), encoded by phoE [b0241] or ompF [b0929] or ompN [b1377] or ompC [b2215].
- Sn-Glycero-3-phospho-1-inositol [extracellular space] <=> Sn-Glycero-3-phospho-1-inositol [periplasm]. Glycero-3-phospho-1-inositol transport via diffusion (extracellular to periplasm), encoded by phoE [b0241] or ompF [b0929] or ompN [b1377] or ompC [b2215].
- Glycerophosphoserine [extracellular space] <=> Glycerophosphoserine [periplasm]. Glycerophosphserine transport via diffusion (extracellular to periplasm), encoded by phoE [b0241] or ompF [b0929] or ompN [b1377] or ompC [b2215].
- D-Glucose 6-phosphate [extracellular space] <=> D-Glucose 6-phosphate [periplasm]. Glucose 6-phosphate transport via diffusion (extracellular to periplasm), encoded by phoE [b0241] or ompF [b0929] or ompN [b1377] or ompC [b2215].
- Alpha-D-Galactose 1-phosphate [extracellular space] <=> Alpha-D-Galactose 1-phosphate [periplasm]. D-galactose 1-phosphate transport via diffusion (extracellular to periplasm), encoded by phoE [b0241] or ompF [b0929] or ompN [b1377] or ompC [b2215].
- Beta D-Galactose [extracellular space] <=> Beta D-Galactose [periplasm]. Beta D-galactose transport via diffusion (extracellular to periplasm), encoded by ompC [b2215] or phoE [b0241] or ompF [b0929] or ompN [b1377].
- L-Galactonate [extracellular space] <=> L-Galactonate [periplasm]. L-galactonate transport via diffusion (extracellular to periplasm), encoded by ompC [b2215] or ompN [b1377] or ompF [b0929] or phoE [b0241].
- D-Galactonate [extracellular space] <=> D-Galactonate [periplasm]. D-galactonate transport via diffusion (extracellular to periplasm), encoded by phoE [b0241] or ompF [b0929] or ompN [b1377] or ompC [b2215].
- D-Galactarate [extracellular space] <=> D-Galactarate [periplasm]. D-galactarte transport via diffusion (extracellular to periplasm), encoded by phoE [b0241] or ompF [b0929] or ompN [b1377] or ompC [b2215].
- Galactitol [extracellular space] <=> Galactitol [periplasm]. Galactitol transport via diffusion (extracellular to periplasm), encoded by phoE [b0241] or ompF [b0929] or ompN [b1377] or ompC [b2215].
- D-Galacturonate [extracellular space] <=> D-Galacturonate [periplasm]. D-galacturonate transport via diffusion (extracellular to periplasm), encoded by phoE [b0241] or ompF [b0929] or ompN [b1377] or ompC [b2215].
- D-Galactose [extracellular space] <=> D-Galactose [periplasm]. D-galactose transport via diffusion (extracellular to periplasm), encoded by phoE [b0241] or ompF [b0929] or ompN [b1377] or ompC [b2215].
- D-Glucosamine 6-phosphate [extracellular space] <=> D-Glucosamine 6-phosphate [periplasm]. D-glucosamine 6-phosphate transport via diffusion (extracellular to periplasm), encoded by phoE [b0241] or ompF [b0929] or ompN [b1377] or ompC [b2215].
- D-Glucosamine [extracellular space] <=> D-Glucosamine [periplasm]. D-glucosamine transport via diffusion (extracellular to periplasm), encoded by phoE [b0241] or ompF [b0929] or ompN [b1377] or ompC [b2215].
- Gamma-butyrobetaine [extracellular space] <=> Gamma-butyrobetaine [periplasm]. Gamma-butyrobetaine transport via diffusion (extracellular to periplasm), encoded by phoE [b0241] or ompF [b0929] or ompN [b1377] or ompC [b2215].
- GDP [extracellular space] <=> GDP [periplasm]. GDP transport via diffusion (extracellular to periplasm), encoded by ompF [b0929] or ompN [b1377] or ompC [b2215] or phoE [b0241].
- D-Gluconate [extracellular space] <=> D-Gluconate [periplasm]. D-gluconate transport via diffusion (extracellular to periplasm), encoded by phoE [b0241] or ompF [b0929] or ompN [b1377] or ompC [b2215].
- D-Glucarate [extracellular space] <=> D-Glucarate [periplasm]. D-glucarate transport via diffusion (extracellular to periplasm), encoded by phoE [b0241] or ompF [b0929] or ompN [b1377] or ompC [b2215].
- D-Glucuronate 1-phosphate [extracellular space] <=> D-Glucuronate 1-phosphate [periplasm]. D-glucuronate 1-phosphate transport via diffusion (extracellular to periplasm), encoded by phoE [b0241] or ompF [b0929] or ompN [b1377] or ompC [b2215].
- D-Glucuronate [extracellular space] <=> D-Glucuronate [periplasm]. D-glucuronat transport via diffusion (extracellular to periplasm), encoded by phoE [b0241] or ompF [b0929] or ompN [b1377] or ompC [b2215].
- D-Glucose [extracellular space] => D-Glucose [periplasm]. Glucose transport via diffusion (extracellular to periplasm), encoded by lamB [b4036].
- L-Glutamine [extracellular space] <=> L-Glutamine [periplasm]. L-glutamine transport via diffusion (extracellular to periplasm), encoded by ompF [b0929] or ompN [b1377] or ompC [b2215] or phoE [b0241].
- L-Glutamate [extracellular space] <=> L-Glutamate [periplasm]. L-glutamate transport via diffusion (extracellular to periplasm), encoded by phoE [b0241] or ompF [b0929] or ompN [b1377] or ompC [b2215].
- D-Glyceraldehyde [extracellular space] <=> D-Glyceraldehyde [periplasm]. Glyceraldehyde transport via diffusion (extracellular to periplasm), encoded by phoE [b0241] or ompF [b0929] or ompN [b1377] or ompC [b2215].
- Glycine betaine [extracellular space] <=> Glycine betaine [periplasm]. Glycine betaine transport via diffusion (extracellular to periplasm), encoded by phoE [b0241] or ompF [b0929] or ompN [b1377] or ompC [b2215].